Pathway: Ribosome - Citrobacter sp. XT1-2-2
KEGG pathway cix03010
Organism: Citrobacter sp. XT1-2-2 (Prokaryotes > Bacteria > Enterobacteria > Citrobacter)
The steps and any description are KEGG's general ones. This genome's genes are matched to them by orthology.
Only part of this genome's gene assignments is listed here.
Class: Genetic Information Processing > Translation

[Genes]
* rplA (M4I31_22445): large subunit ribosomal protein L1 [K02863]
* rplJ (M4I31_22440): large subunit ribosomal protein L10 [K02864]
* rplK (M4I31_22450): large subunit ribosomal protein L11 [K02867]
* rplM (M4I31_02530): 50S ribosomal protein L13 [K02871]
* rplN (M4I31_02125): large subunit ribosomal protein L14 [K02874]
* rplO (M4I31_02170): large subunit ribosomal protein L15 [K02876]
* rplP (M4I31_02110): large subunit ribosomal protein L16 [K02878]
* rplQ (M4I31_02205): large subunit ribosomal protein L17 [K02879]
* rplR (M4I31_02155): large subunit ribosomal protein L18 [K02881]
* rplB (M4I31_02090): large subunit ribosomal protein L2 [K02886]
* rplT (M4I31_13215): large subunit ribosomal protein L20 [K02887]
* rplU (M4I31_02725): large subunit ribosomal protein L21 [K02888]
* rplV (M4I31_02100): large subunit ribosomal protein L22 [K02890]
* rplW (M4I31_02085): large subunit ribosomal protein L23 [K02892]
* rplX (M4I31_02130): large subunit ribosomal protein L24 [K02895]
* rplY (M4I31_08025): large subunit ribosomal protein L25 [K02897]
* rpmA (M4I31_02730): large subunit ribosomal protein L27 [K02899]
* rpmB (M4I31_00550): large subunit ribosomal protein L28 [K02902]
* rpmC (M4I31_02115): large subunit ribosomal protein L29 [K02904]
* rplC (M4I31_02075): large subunit ribosomal protein L3 [K02906]
* rpmD (M4I31_02165): large subunit ribosomal protein L30 [K02907]
* rpmE (M4I31_22660): 50S ribosomal protein L31 [K02909]
* rpmF (M4I31_14210): large subunit ribosomal protein L32 [K02911]
* rpmG (M4I31_00555): large subunit ribosomal protein L33 [K02913]
* rpmH (M4I31_24010): large subunit ribosomal protein L34 [K02914]
* rpmI (M4I31_13220): large subunit ribosomal protein L35 [K02916]
* rpmJ (M4I31_02180): large subunit ribosomal protein L36 [K02919]
* ykgO (M4I31_17600): large subunit ribosomal protein L36 [K02919]
* rplD (M4I31_02080): large subunit ribosomal protein L4 [K02926]
* rplE (M4I31_02135): large subunit ribosomal protein L5 [K02931]
* rplL (M4I31_22435): large subunit ribosomal protein L7/L12 [K02935]
* rplI (M4I31_21300): large subunit ribosomal protein L9 [K02939]
* rpsA (M4I31_15115): small subunit ribosomal protein S1 [K02945]
* rpsK (M4I31_02190): small subunit ribosomal protein S11 [K02948]
* rpsL (M4I31_01955): small subunit ribosomal protein S12 [K02950]
* rpsM (M4I31_02185): small subunit ribosomal protein S13 [K02952]
* rpsN (M4I31_02140): small subunit ribosomal protein S14 [K02954]
* rpsO (M4I31_02890): small subunit ribosomal protein S15 [K02956]
* rpsP (M4I31_05855): small subunit ribosomal protein S16 [K02959]
* rpsQ (M4I31_02120): small subunit ribosomal protein S17 [K02961]
* rpsR (M4I31_21305): small subunit ribosomal protein S18 [K02963]
* rpsS (M4I31_02095): small subunit ribosomal protein S19 [K02965]
* rpsB (M4I31_19310): small subunit ribosomal protein S2 [K02967]
* rpsT (M4I31_20085): small subunit ribosomal protein S20 [K02968]
* rpsU (M4I31_03415): small subunit ribosomal protein S21 [K02970]
* rpsC (M4I31_02105): small subunit ribosomal protein S3 [K02982]
* rpsD (M4I31_02195): small subunit ribosomal protein S4 [K02986]
* rpsE (M4I31_02160): small subunit ribosomal protein S5 [K02988]
* rpsF (M4I31_21315): small subunit ribosomal protein S6 [K02990]
* rpsG (M4I31_01960): small subunit ribosomal protein S7 [K02992]
* rpsH (M4I31_02145): small subunit ribosomal protein S8 [K02994]
* rpsI (M4I31_02535): small subunit ribosomal protein S9 [K02996]
